Tyrosine, Tryptophan, and Phenylalanine Metabolism in an organism or community that the file does not name
Subsystem of ModelinRefCondition_mercppyr_c (bgoli/cbmpy-dev), a genome-scale metabolic model of an organism or community that the file does not name. It holds 19 reactions.
The model file names no subsystems; reactions are grouped by the subsystem or pathway that their identifiers have in BiGG, VMH, KEGG or MetaCyc, so a group may be only a fragment of its pathway.

reaction | equation | compartment | EC | gene rule | PMID
tyrosine transaminase | 2-Oxoglutarate + L-Tyrosine <=> 3-(4-Hydroxyphenyl)pyruvate + L-Glutamate | cytosol | 2.6.1.1, 2.6.1.5, 2.6.1.57 | - | -
phenylalanine transaminase | 2-Oxoglutarate + L-Phenylalanine <=> L-Glutamate + Phenylpyruvate | cytosol | 2.6.1.1, 2.6.1.5, 2.6.1.57 | - | -
shikimate kinase | ATP + Shikimate => ADP + H+ + Shikimate 5-phosphate | cytosol | 2.7.1.71 | - | -
chorismate synthase | 5-O-(1-Carboxyvinyl)-3-phosphoshikimate => Phosphate + chorismate | cytosol | 4.2.3.5 | - | -
anthranilate synthase | L-Glutamine + chorismate => H+ + L-Glutamate + Pyruvate + Anthranilate | cytosol | 4.1.3.27 | - | -
anthranilate phosphoribosyltransferase | 5-Phospho-alpha-D-ribose 1-diphosphate + Anthranilate => Diphosphate + N-(5-Phospho-D-ribosyl)anthranilate | cytosol | 2.4.2.18 | - | -
phosphoribosylanthranilate isomerase (irreversible) | N-(5-Phospho-D-ribosyl)anthranilate => 1-(2-Carboxyphenylamino)-1-deoxy-D-ribulose 5-phosphate | cytosol | 5.3.1.24 | - | -
indole-3-glycerol-phosphate synthase | H+ + 1-(2-Carboxyphenylamino)-1-deoxy-D-ribulose 5-phosphate => CO2 + H2O + C'-(3-Indolyl)-glycerol 3-phosphate | cytosol | 4.1.1.48 | - | -
Tryptophan synthase (indoleglycerol phosphate) | C'-(3-Indolyl)-glycerol 3-phosphate => Glyceraldehyde 3-phosphate + Indole | cytosol | 4.1.2.8, 4.2.1.20 | - | -
Tryptophan synthase (indole) | Indole + L-Serine <=> L-Tryptophan + H2O | cytosol | 4.2.1.122, 4.2.1.20 | - | -
tryptophan synthase (indoleglycerol phosphate) | L-Serine + C'-(3-Indolyl)-glycerol 3-phosphate => H2O + Glyceraldehyde 3-phosphate + L-Tryptophan | cytosol | 4.2.1.20 | - | -
chorismate mutase | chorismate => Prephenate | cytosol | 5.4.99.5 | - | -
prephenate dehydratase | H+ + Prephenate => CO2 + H2O + Phenylpyruvate | cytosol | 4.2.1.51, 4.2.1.91 | - | -
prephenate dehydrogenase | NAD+ + Prephenate => NADH + 3-(4-Hydroxyphenyl)pyruvate + CO2 | cytosol | 1.3.1.12 | - | -
amidase | H2O + Indole-3-acetamide => Ammonium + Indole-3-acetate | cytosol | 3.5.1.4 | - | -
amidase | H2O + 2-Phenylacetamide => Ammonium + Phenylacetic acid | cytosol | 3.5.1.11, 3.5.1.4 | - | -
3-deoxy-D-arabino-heptulosonate 7-phosphate synthetase | H2O + D-Erythrose 4-phosphate + Phosphoenolpyruvate => Phosphate + 2-Dehydro-3-deoxy-D-arabino-heptonate 7-phosphate | cytosol | 2.5.1.54 | - | -
3-dehydroquinate synthase | 2-Dehydro-3-deoxy-D-arabino-heptonate 7-phosphate => Phosphate + 3-Dehydroquinate | cytosol | 4.2.3.4 | - | -
3-dehydroquinate dehydratase, irreversible | 3-Dehydroquinate => H2O + 3-Dehydroshikimate | cytosol | 4.2.1.10 | - | -